AGORA2 Streptococcus agalactiae CCUG 24810: Vitamin A metabolism
Organism: Streptococcus agalactiae CCUG 24810
4 reactions and 7 genes.

- NAD+ + All-trans-Retinol <=> H+ + NADH + All-trans-Retinal in the cytosol. Retinol Dehydrogenase (All-Trans) (EC 1.1.1.1, 1.1.1.105), encoded by SAG0052_RS114335 or SAG0052_RS114340 or SAG0052_RS111580 or QOR44_RS07990 [WP_001200719.1].
- All-trans-Retinol <=> 11-cis-retinol in the cytosol. Retinol Isomerase (11-Cis) (EC 5.2.1.7), encoded by tpiA [WP_000087883.1].
- Palmitoyl-CoA (n-C16:0CoA) + 11-cis-retinol <=> 11-Cis-Retinyl-Palmitate + CoA in the cytosol. Long-Chain-Alcohol O-Fatty-Acyltransferase (EC 2.3.1.75, 2.3.1.76, 2.3.1.135), encoded by WP_032457461.1 or SAG0052_RS121625.
- Acyl coenzyme A + All-trans-Retinol <=> Retinyl Ester + CoA + H+ in the cytosol. Acyl-CoA:retinol O-acyltransferase, encoded by SAG0052_RS121625 or WP_032457461.1.

Genes: WP_032457461.1, SAG0052_RS121625, SAG0052_RS114335, SAG0052_RS114340, SAG0052_RS111580, QOR44_RS07990, tpiA